One subsystem of SRR9205772.asm1 (Gibbons-Lab/2021_microbiome_course_data), a genome-scale metabolic model of an organism or community that the file does not name: 8 reactions and 2 genes.
The model file names no subsystems; reactions are grouped by the subsystem or pathway that their identifiers have in BiGG, VMH, KEGG or MetaCyc, so a group may be only a fragment of its pathway.

reaction | equation | compartment | EC | gene rule | PMID
NADH hydratase | H2O + NADH → (R)-NADHX | cytosol | - | k141_85_26 (can also be spontaneous) | -
NADHX epimerase | Adenosine 5'-(3-{5-[(2S)-5-carbamoyl-2-hydroxy-3,4-dihydropyridin-1-yl]-5-deoxy-?-D-ribofuranosyl} dihydrogen diphosphate) ⇌ (R)-NADHX | cytosol | - | k141_108_47 | -
NADH hydratase | H2O + NADH → Adenosine 5'-(3-{5-[(2S)-5-carbamoyl-2-hydroxy-3,4-dihydropyridin-1-yl]-5-deoxy-?-D-ribofuranosyl} dihydrogen diphosphate) | cytosol | - | k141_85_26 (can also be spontaneous) | -
NADHX dehydratase | ADP + Adenosine 5'-(3-{5-[(2S)-5-carbamoyl-2-hydroxy-3,4-dihydropyridin-1-yl]-5-deoxy-?-D-ribofuranosyl} dihydrogen diphosphate) → AMP + H+ + NADH + Phosphate | cytosol | - | k141_108_47 | -
NADPH hydratase | H2O + NADPH → (R)-NADPHX | cytosol | - | k141_85_26 (can also be spontaneous) | -
NADPHX epimerase | (R)-NADPHX ⇌ (S)-NADPHX | cytosol | - | k141_108_47 | -
NADPHX dehydratase | ADP + (S)-NADPHX → AMP + H+ + NADPH + Phosphate | cytosol | - | k141_108_47 | -
NADPH hydratase | H2O + NADPH → (S)-NADPHX | cytosol | - | k141_85_26 (can also be spontaneous) | -

Subsystem: Metabolite Repair